# Triacylglycerol Degradation TG(18:3(6Z,9Z,12Z)/22:0/18:2(9Z,12Z)) (SMP0013312, PW014176)

Organism: Arabidopsis thaliana
Category: Metabolite Pathway / Metabolic

## Description
In higher plants, the primary seed storage reserve is triacylglycerol rather than carbohydrates. Thus, triacylglycerol degradation is an important pathway from which plants obtain energy for growth. First, triacylglycerol lipase, an enzyme localized to the oil body (storage vacuole) membrane, catalyzes the conversion of a triglyceride into a 1,2-diglyceride. Second, the predicted enzyme diglyceride lipase (coloured orange in the image) is theorized to catalyze the conversion of a 1,2-diglyceride iinto a 2-acylglycerol. Third, a 2-acylglycerol is spontaneously converted into a 1-monoglyceride. Fourth, acylhydrolase catalyzes the conversion of a 1-monoglyceride into glycerol. Fifth, glycerol kinase catalyzes the conversion of glycerol into glycerol 3-phosphate. Sixth, glycerol-3-phosphate dehydrogenase (coloured dark green in the image), localized to the mitochondrial inner membrane, catalyzes the conversion of glycerol 3-phosphate into glycerone phosphate.

## Reactions
1. Water + TG(18:3(6Z,9Z,12Z)/22:0/18:2(9Z,12Z)) => DG(18:3(6Z,9Z,12Z)/22:0/0:0) + Linoleic acid + Hydrogen Ion; catalyst: triacylglycerol lipase (SDP1); EC 3.1.1.3
2. Water + DG(18:3(6Z,9Z,12Z)/22:0/0:0) => Gamma-Linolenic acid + MG(0:0/22:0/0:0) + Hydrogen Ion; catalyst: diglyceride lipase (?); EC 3.1.1.34/3.1.1.79
3. MG(0:0/22:0/0:0) => MG(22:0/0:0/0:0); spontaneous
4. Water + MG(22:0/0:0/0:0) => Glycerol + Hydrogen Ion + Behenic acid; catalyst: acylhydrolase (DSEL); EC 3.1.1.23
5. Glycerol + Adenosine triphosphate <=> Adenosine diphosphate + Hydrogen Ion + Glycerol 3-phosphate; catalyst: glycerol kinase (NHO1); EC 2.7.1.30
6. Transport: Glycerol 3-phosphate [Cytosol] => Glycerol 3-phosphate [Mitochondrial Inner Membrane]; transporter: glycerol 3-phosphate transporter (?)
7. Glycerol 3-phosphate + an electron-transfer quinone => Glycerone phosphate + electron-transfer quinol; catalyst: glycerol-3-phosphate dehydrogenase (SDP6); EC 1.1.5.3

## Linked pathways
diacylglycerol and triacylglycerol biosynthesis via TG(18:3(6Z,9Z,12Z)/22:0/18:2(9Z,12Z))

## Proteins
glycerol kinase (NHO1, Q9M8L4); acylhydrolase (DSEL, O49523); glycerol 3-phosphate transporter (?, Z0Z000); glycerol-3-phosphate dehydrogenase (SDP6, Q9SS48); diglyceride lipase (?, Z0Z000); triacylglycerol lipase (SDP1, Q9LZA6)

## Metabolites
Adenosine diphosphate; Adenosine triphosphate; Behenic acid; DG(18:3(6Z,9Z,12Z)/22:0/0:0); Gamma-Linolenic acid; Glycerol; Glycerol 3-phosphate; Glycerone phosphate; Hydrogen Ion; Linoleic acid; MG(0:0/22:0/0:0); MG(22:0/0:0/0:0); TG(18:3(6Z,9Z,12Z)/22:0/18:2(9Z,12Z)); Water; an electron-transfer quinone; electron-transfer quinol

## References
PMID 22303259, PMID 21477884, PMID 14756771, PMID 12586344, PMID 11130712, PMID 27862469, PMID 11130713